ecModel (SysBioChalmers/EnzymeConstrained_humanModels): Miscellaneous (part 2 of 2)
Organism: Homo sapiens
386 reactions and 99 genes.

reaction | equation | compartment | EC | gene rule | PMID
INDOXYLFNo1: Indoxyl Formation from Indole (No1) | H2O [cytosol] + NADP+ [cytosol] + Indole [cytosol] + 0.00039683 prot_P05181 [extracellular] => 2 H+ [cytosol] + NADPH [cytosol] + Indoxyl [cytosol] | several | - | CYP2E1 | -
INDSFNo1: Indoxyl Sulfate Formation from Indoxyl (No1) | PAPS [cytosol] + Indoxyl [cytosol] + 0.0022401 prot_P50225 [extracellular] => PAP [cytosol] + Indoxyl Sulfate [cytosol] | several | - | SULT1A1 | -
RE1064C: Thimet Oligopeptidase | 2 H2O + Dynorphin B => dynorphin A-(1-5) + Dynorphin B (10-13) + Dynorphin B (6-9) | cytosol | 3.4.24.15 | - | -
RE1064C_REV: Thimet Oligopeptidase (reversible) | dynorphin A-(1-5) + Dynorphin B (10-13) + Dynorphin B (6-9) => 2 H2O + Dynorphin B | cytosol | 3.4.24.15 | - | -
RE2444C: RE2444 | H2O + 5-Ht-Moduline => L-Leucyl-L-Serine + L-Alanyl-L-Leucine | cytosol | 2.5.1.18 | - | -
RE2444C_REV: RE2444C (reversible) | L-Leucyl-L-Serine + L-Alanyl-L-Leucine => H2O + 5-Ht-Moduline | cytosol | 2.5.1.18 | - | -
RE3515C: RE3515 | 3-(Methylthio)Propionate => Methanethiol + Acrylate | cytosol | 1.14.13.30 | - | -
RE3515C_REV: RE3515C (reversible) | Methanethiol + Acrylate => 3-(Methylthio)Propionate | cytosol | 1.14.13.30 | - | -
BANDMT: Band Membrane Protein-Methyltransferase | SAM + Band Membrane Protein (Universal, Erythrocyte --> 2.1,3,4.1) => H+ + SAH + Band Membrane Protein (Methylated, Universal, Erythrocyte -> 2.1,3,4.1) | cytosol | - | - | -
BANDMT_REV: Band Membrane Protein-Methyltransferase (reversible) | H+ + SAH + Band Membrane Protein (Methylated, Universal, Erythrocyte -> 2.1,3,4.1) => SAM + Band Membrane Protein (Universal, Erythrocyte --> 2.1,3,4.1) | cytosol | - | - | -
S2L2N2M2Mtl: Transport of De-Fuc Form of Pa6, Lysosomal | de-Fuc form of PA6 (wo peptide linkage) [cytosol] => de-Fuc form of PA6 (wo peptide linkage) [lysosome] | several | - | - | -
S2L2N2M2Mtl_REV: Transport of De-Fuc Form of Pa6, Lysosomal (reversible) | de-Fuc form of PA6 (wo peptide linkage) [lysosome] => de-Fuc form of PA6 (wo peptide linkage) [cytosol] | several | - | - | -
EX_pail_hs[e]: Exchange of 1-Phosphatidyl-1D-Myo-Inositol | PI pool [extracellular] => PI pool [boundary] | several | - | - | -
EX_pail_hs[e]_REV: Exchange of 1-Phosphatidyl-1D-Myo-Inositol (reversible) | PI pool [boundary] => PI pool [extracellular] | several | - | - | -
EX_CE1243[e]: Exchange of (12S)-12-hydroxyheptadeca-5,8,10-trienoic acid (12S-HHT) | 12(S)-HHT [extracellular] => 12(S)-HHT [boundary] | several | - | - | -
EX_CE1243[e]_REV: Exchange of (12S)-12-hydroxyheptadeca-5,8,10-trienoic acid (12S-HHT) (reversible) | 12(S)-HHT [boundary] => 12(S)-HHT [extracellular] | several | - | - | -
EX_CE5026[e]: Exchange of 5-S-Glutathionyl-L-Dopa | 5-S-glutathionyl-L-dopa [extracellular] => 5-S-glutathionyl-L-dopa [boundary] | several | - | - | -
EX_CE5026[e]_REV: Exchange of 5-S-Glutathionyl-L-Dopa (reversible) | 5-S-glutathionyl-L-dopa [boundary] => 5-S-glutathionyl-L-dopa [extracellular] | several | - | - | -
EX_5cysgly34dhphe[e]: Exchange of 5-S-Cysteinylglycine Dopa | 5-S-Cysteinylglycine Dopa [extracellular] => 5-S-Cysteinylglycine Dopa [boundary] | several | - | - | -
EX_5cysgly34dhphe[e]_REV: Exchange of 5-S-Cysteinylglycine Dopa (reversible) | 5-S-Cysteinylglycine Dopa [boundary] => 5-S-Cysteinylglycine Dopa [extracellular] | several | - | - | -
EX_CE1261[e]: Exchange of 5-S-Cysteinyldopa | 5-S-cysteinyldopa [extracellular] => 5-S-cysteinyldopa [boundary] | several | - | - | -
EX_CE1261[e]_REV: Exchange of 5-S-Cysteinyldopa (reversible) | 5-S-cysteinyldopa [boundary] => 5-S-cysteinyldopa [extracellular] | several | - | - | -
EX_galgluside_hs[e]: Exchange of Galactosyl Glucosyl Ceramide | Galactosyl Glucosyl Ceramide [extracellular] => Galactosyl Glucosyl Ceramide [boundary] | several | - | - | -
EX_galgluside_hs[e]_REV: Exchange of Galactosyl Glucosyl Ceramide (reversible) | Galactosyl Glucosyl Ceramide [boundary] => Galactosyl Glucosyl Ceramide [extracellular] | several | - | - | -
EX_ga1_hs[e]: Exchange of Gibberellin A1 | GA1 [extracellular] => GA1 [boundary] | several | - | - | -
EX_ga1_hs[e]_REV: Exchange of Gibberellin A1 (reversible) | GA1 [boundary] => GA1 [extracellular] | several | - | - | -
EX_gm1a_hs[e]: Exchange of Gm1Alpha | GM1alpha [extracellular] => GM1alpha [boundary] | several | - | - | -
EX_gm1a_hs[e]_REV: Exchange of Gm1Alpha (reversible) | GM1alpha [boundary] => GM1alpha [extracellular] | several | - | - | -
EX_gm2a_hs[e]: Exchange of Gm2Alpha | GM2alpha [extracellular] => GM2alpha [boundary] | several | - | - | -
EX_gm2a_hs[e]_REV: Exchange of Gm2Alpha (reversible) | GM2alpha [boundary] => GM2alpha [extracellular] | several | - | - | -
EX_gm1_hs[e]: Exchange of Ganglioside Gm1 | Ganglioside Gm1 [extracellular] => Ganglioside Gm1 [boundary] | several | - | - | -
EX_gm1_hs[e]_REV: Exchange of Ganglioside Gm1 (reversible) | Ganglioside Gm1 [boundary] => Ganglioside Gm1 [extracellular] | several | - | - | -
EX_gm1b_hs[e]: Exchange of Gm1B | GM1b [extracellular] => GM1b [boundary] | several | - | - | -
EX_gm1b_hs[e]_REV: Exchange of Gm1B (reversible) | GM1b [boundary] => GM1b [extracellular] | several | - | - | -
EX_gd1b_hs[e]: Exchange of Gd1B | GD1b [extracellular] => GD1b [boundary] | several | - | - | -
EX_gd1b_hs[e]_REV: Exchange of Gd1B (reversible) | GD1b [boundary] => GD1b [extracellular] | several | - | - | -
EX_gt1b_hs[e]: Exchange of Gt1B | GT1b [extracellular] => GT1b [boundary] | several | - | - | -
EX_gt1b_hs[e]_REV: Exchange of Gt1B (reversible) | GT1b [boundary] => GT1b [extracellular] | several | - | - | -
HMR_7741No1: (No1) | H+ [mitochondria] + NADP+ [mitochondria] + 2 reduced ferredoxin [mitochondria] + 5.4897e-06 prot_P22570 [extracellular] => NADPH [mitochondria] + 2 oxidized ferredoxin [mitochondria] | several | - | FDXR | -
HMR_7741_REVNo1: (reversible) (No1) | NADPH [mitochondria] + 2 oxidized ferredoxin [mitochondria] + 5.4897e-06 prot_P22570 [extracellular] => H+ [mitochondria] + NADP+ [mitochondria] + 2 reduced ferredoxin [mitochondria] | several | - | FDXR | -
r0707No1: 2-Amino-4-Hydroxy-6- (Erythro-1, 2, 3-Trihydroxypropyl) Dihydropteridine Triphosphate Phosphohydrolase (Alkaline Optimum) (No1) | 3 H2O + 6-[(1S,2R)-1,2-dihydroxy-3-triphosphooxypropyl]-7,8-dihydropterin + 2.8607e-07 prot_P05186 => dihydroneopterin + 2 H+ + 3 Pi | extracellular | - | ALPL | -
r0707_REVNo1: 2-Amino-4-Hydroxy-6- (Erythro-1, 2, 3-Trihydroxypropyl) Dihydropteridine Triphosphate Phosphohydrolase (Alkaline Optimum) (reversible) (No1) | dihydroneopterin + 2 H+ + 3 Pi + 2.8607e-07 prot_P05186 => 3 H2O + 6-[(1S,2R)-1,2-dihydroxy-3-triphosphooxypropyl]-7,8-dihydropterin | extracellular | - | ALPL | -
arm_r0752: 3, 4-Dihydroxymandelaldehyde:NAD+ Oxidoreductase Tyrosine Metabolism (arm) | H2O + NAD+ + 3,4-dihydroxymandelaldehyde => pmet_r0752 | mitochondria | - | ALDH3B1 or ALDH3A1 or ALDH3B2 or ALDH1A3 | -
r0752No1: 3, 4-Dihydroxymandelaldehyde:NAD+ Oxidoreductase Tyrosine Metabolism (No1) | 6.132e-06 prot_P43353 [extracellular] + pmet_r0752 [mitochondria] => 2 H+ [mitochondria] + NADH [mitochondria] + 3,4-dihydroxymandelate [mitochondria] | several | - | ALDH3B1 | -
arm_r0752_REV: 3, 4-Dihydroxymandelaldehyde:NAD+ Oxidoreductase Tyrosine Metabolism (reversible) (arm) | 2 H+ + NADH + 3,4-dihydroxymandelate => pmet_r0752_REV | mitochondria | - | ALDH3B1 or ALDH3A1 or ALDH3B2 or ALDH1A3 | -
r0752_REVNo1: 3, 4-Dihydroxymandelaldehyde:NAD+ Oxidoreductase Tyrosine Metabolism (reversible) (No1) | 5.2411e-06 prot_P43353 [extracellular] + pmet_r0752_REV [mitochondria] => H2O [mitochondria] + NAD+ [mitochondria] + 3,4-dihydroxymandelaldehyde [mitochondria] | several | - | ALDH3B1 | -
arm_r0753: 3, 4-Dihydroxymandelaldehyde:NADP+ Oxidoreductase Tyrosine Metabolism (arm) | H2O + NADP+ + 3,4-dihydroxymandelaldehyde => pmet_r0753 | mitochondria | - | ALDH3B1 or ALDH3A1 or ALDH3B2 or ALDH1A3 | -
r0753No1: 3, 4-Dihydroxymandelaldehyde:NADP+ Oxidoreductase Tyrosine Metabolism (No1) | 7.1592e-06 prot_P43353 [extracellular] + pmet_r0753 [mitochondria] => 2 H+ [mitochondria] + NADPH [mitochondria] + 3,4-dihydroxymandelate [mitochondria] | several | - | ALDH3B1 | -
r0753No2: 3, 4-Dihydroxymandelaldehyde:NADP+ Oxidoreductase Tyrosine Metabolism (No2) | 7.1592e-06 prot_P30838 [extracellular] + pmet_r0753 [mitochondria] => 2 H+ [mitochondria] + NADPH [mitochondria] + 3,4-dihydroxymandelate [mitochondria] | several | - | ALDH3A1 | -
r0753No3: 3, 4-Dihydroxymandelaldehyde:NADP+ Oxidoreductase Tyrosine Metabolism (No3) | 7.1592e-06 prot_P48448 [extracellular] + pmet_r0753 [mitochondria] => 2 H+ [mitochondria] + NADPH [mitochondria] + 3,4-dihydroxymandelate [mitochondria] | several | - | ALDH3B2 | -
r0753No4: 3, 4-Dihydroxymandelaldehyde:NADP+ Oxidoreductase Tyrosine Metabolism (No4) | 7.1592e-06 prot_P47895 [extracellular] + pmet_r0753 [mitochondria] => 2 H+ [mitochondria] + NADPH [mitochondria] + 3,4-dihydroxymandelate [mitochondria] | several | - | ALDH1A3 | -
r0752_REVNo2: 3, 4-Dihydroxymandelaldehyde:NAD+ Oxidoreductase Tyrosine Metabolism (reversible) (No2) | 5.2411e-06 prot_P30838 [extracellular] + pmet_r0752_REV [mitochondria] => H2O [mitochondria] + NAD+ [mitochondria] + 3,4-dihydroxymandelaldehyde [mitochondria] | several | - | ALDH3A1 | -
r0752_REVNo3: 3, 4-Dihydroxymandelaldehyde:NAD+ Oxidoreductase Tyrosine Metabolism (reversible) (No3) | 5.2411e-06 prot_P48448 [extracellular] + pmet_r0752_REV [mitochondria] => H2O [mitochondria] + NAD+ [mitochondria] + 3,4-dihydroxymandelaldehyde [mitochondria] | several | - | ALDH3B2 | -
r0752_REVNo4: 3, 4-Dihydroxymandelaldehyde:NAD+ Oxidoreductase Tyrosine Metabolism (reversible) (No4) | 5.2411e-06 prot_P47895 [extracellular] + pmet_r0752_REV [mitochondria] => H2O [mitochondria] + NAD+ [mitochondria] + 3,4-dihydroxymandelaldehyde [mitochondria] | several | - | ALDH1A3 | -
r0752No2: 3, 4-Dihydroxymandelaldehyde:NAD+ Oxidoreductase Tyrosine Metabolism (No2) | 6.132e-06 prot_P30838 [extracellular] + pmet_r0752 [mitochondria] => 2 H+ [mitochondria] + NADH [mitochondria] + 3,4-dihydroxymandelate [mitochondria] | several | - | ALDH3A1 | -
r0752No3: 3, 4-Dihydroxymandelaldehyde:NAD+ Oxidoreductase Tyrosine Metabolism (No3) | 6.132e-06 prot_P48448 [extracellular] + pmet_r0752 [mitochondria] => 2 H+ [mitochondria] + NADH [mitochondria] + 3,4-dihydroxymandelate [mitochondria] | several | - | ALDH3B2 | -
r0752No4: 3, 4-Dihydroxymandelaldehyde:NAD+ Oxidoreductase Tyrosine Metabolism (No4) | 6.132e-06 prot_P47895 [extracellular] + pmet_r0752 [mitochondria] => 2 H+ [mitochondria] + NADH [mitochondria] + 3,4-dihydroxymandelate [mitochondria] | several | - | ALDH1A3 | -
arm_r0754: 3-Methoxy-4-Hydroxyphenylacetaldehyde:NAD+ Oxidoreductase Tyrosine Metabolism (arm) | H2O + NAD+ + 3-methoxy-4-hydroxyphenylacetaldehyde => pmet_r0754 | mitochondria | - | ALDH3B1 or ALDH3A1 or ALDH3B2 or ALDH1A3 | -
r0754No1: 3-Methoxy-4-Hydroxyphenylacetaldehyde:NAD+ Oxidoreductase Tyrosine Metabolism (No1) | 6.132e-06 prot_P43353 [extracellular] + pmet_r0754 [mitochondria] => 2 H+ [mitochondria] + NADH [mitochondria] + homovanillate [mitochondria] | several | - | ALDH3B1 | -
arm_r0754_REV: 3-Methoxy-4-Hydroxyphenylacetaldehyde:NAD+ Oxidoreductase Tyrosine Metabolism (reversible) (arm) | 2 H+ + NADH + homovanillate => pmet_r0754_REV | mitochondria | - | ALDH3B1 or ALDH3A1 or ALDH3B2 or ALDH1A3 | -
r0754_REVNo1: 3-Methoxy-4-Hydroxyphenylacetaldehyde:NAD+ Oxidoreductase Tyrosine Metabolism (reversible) (No1) | 5.2411e-06 prot_P43353 [extracellular] + pmet_r0754_REV [mitochondria] => H2O [mitochondria] + NAD+ [mitochondria] + 3-methoxy-4-hydroxyphenylacetaldehyde [mitochondria] | several | - | ALDH3B1 | -
arm_r0755: 3-Methoxy-4-Hydroxyphenylacetaldehyde:NADP+ Oxidoreductase Tyrosine Metabolism (arm) | H2O + NADP+ + 3-methoxy-4-hydroxyphenylacetaldehyde => pmet_r0755 | mitochondria | - | ALDH3B1 or ALDH3A1 or ALDH3B2 or ALDH1A3 | -
r0755No1: 3-Methoxy-4-Hydroxyphenylacetaldehyde:NADP+ Oxidoreductase Tyrosine Metabolism (No1) | 7.1592e-06 prot_P43353 [extracellular] + pmet_r0755 [mitochondria] => 2 H+ [mitochondria] + NADPH [mitochondria] + homovanillate [mitochondria] | several | - | ALDH3B1 | -
r0755No2: 3-Methoxy-4-Hydroxyphenylacetaldehyde:NADP+ Oxidoreductase Tyrosine Metabolism (No2) | 7.1592e-06 prot_P30838 [extracellular] + pmet_r0755 [mitochondria] => 2 H+ [mitochondria] + NADPH [mitochondria] + homovanillate [mitochondria] | several | - | ALDH3A1 | -
r0755No3: 3-Methoxy-4-Hydroxyphenylacetaldehyde:NADP+ Oxidoreductase Tyrosine Metabolism (No3) | 7.1592e-06 prot_P48448 [extracellular] + pmet_r0755 [mitochondria] => 2 H+ [mitochondria] + NADPH [mitochondria] + homovanillate [mitochondria] | several | - | ALDH3B2 | -
r0755No4: 3-Methoxy-4-Hydroxyphenylacetaldehyde:NADP+ Oxidoreductase Tyrosine Metabolism (No4) | 7.1592e-06 prot_P47895 [extracellular] + pmet_r0755 [mitochondria] => 2 H+ [mitochondria] + NADPH [mitochondria] + homovanillate [mitochondria] | several | - | ALDH1A3 | -
r0754_REVNo2: 3-Methoxy-4-Hydroxyphenylacetaldehyde:NAD+ Oxidoreductase Tyrosine Metabolism (reversible) (No2) | 5.2411e-06 prot_P30838 [extracellular] + pmet_r0754_REV [mitochondria] => H2O [mitochondria] + NAD+ [mitochondria] + 3-methoxy-4-hydroxyphenylacetaldehyde [mitochondria] | several | - | ALDH3A1 | -
r0754_REVNo3: 3-Methoxy-4-Hydroxyphenylacetaldehyde:NAD+ Oxidoreductase Tyrosine Metabolism (reversible) (No3) | 5.2411e-06 prot_P48448 [extracellular] + pmet_r0754_REV [mitochondria] => H2O [mitochondria] + NAD+ [mitochondria] + 3-methoxy-4-hydroxyphenylacetaldehyde [mitochondria] | several | - | ALDH3B2 | -
r0754_REVNo4: 3-Methoxy-4-Hydroxyphenylacetaldehyde:NAD+ Oxidoreductase Tyrosine Metabolism (reversible) (No4) | 5.2411e-06 prot_P47895 [extracellular] + pmet_r0754_REV [mitochondria] => H2O [mitochondria] + NAD+ [mitochondria] + 3-methoxy-4-hydroxyphenylacetaldehyde [mitochondria] | several | - | ALDH1A3 | -
r0754No2: 3-Methoxy-4-Hydroxyphenylacetaldehyde:NAD+ Oxidoreductase Tyrosine Metabolism (No2) | 6.132e-06 prot_P30838 [extracellular] + pmet_r0754 [mitochondria] => 2 H+ [mitochondria] + NADH [mitochondria] + homovanillate [mitochondria] | several | - | ALDH3A1 | -
r0754No3: 3-Methoxy-4-Hydroxyphenylacetaldehyde:NAD+ Oxidoreductase Tyrosine Metabolism (No3) | 6.132e-06 prot_P48448 [extracellular] + pmet_r0754 [mitochondria] => 2 H+ [mitochondria] + NADH [mitochondria] + homovanillate [mitochondria] | several | - | ALDH3B2 | -
r0754No4: 3-Methoxy-4-Hydroxyphenylacetaldehyde:NAD+ Oxidoreductase Tyrosine Metabolism (No4) | 6.132e-06 prot_P47895 [extracellular] + pmet_r0754 [mitochondria] => 2 H+ [mitochondria] + NADH [mitochondria] + homovanillate [mitochondria] | several | - | ALDH1A3 | -
arm_r0756: 3-Methoxy-4-Hydroxyphenylglycolaldehyde:NAD+ Oxidoreductase Tyrosine Metabolism (arm) | H2O + NAD+ + 3-methoxy-4-hydroxyphenylglycolaldehyde => pmet_r0756 | mitochondria | - | ALDH3B1 or ALDH3A1 or ALDH3B2 or ALDH1A3 | -
r0756No1: 3-Methoxy-4-Hydroxyphenylglycolaldehyde:NAD+ Oxidoreductase Tyrosine Metabolism (No1) | 6.132e-06 prot_P43353 [extracellular] + pmet_r0756 [mitochondria] => 2 H+ [mitochondria] + NADH [mitochondria] + vanillylmandelate [mitochondria] | several | - | ALDH3B1 | -
arm_r0756_REV: 3-Methoxy-4-Hydroxyphenylglycolaldehyde:NAD+ Oxidoreductase Tyrosine Metabolism (reversible) (arm) | 2 H+ + NADH + vanillylmandelate => pmet_r0756_REV | mitochondria | - | ALDH3B1 or ALDH3A1 or ALDH3B2 or ALDH1A3 | -
r0756_REVNo1: 3-Methoxy-4-Hydroxyphenylglycolaldehyde:NAD+ Oxidoreductase Tyrosine Metabolism (reversible) (No1) | 5.2411e-06 prot_P43353 [extracellular] + pmet_r0756_REV [mitochondria] => H2O [mitochondria] + NAD+ [mitochondria] + 3-methoxy-4-hydroxyphenylglycolaldehyde [mitochondria] | several | - | ALDH3B1 | -
arm_r0757: 3-Methoxy-4-Hydroxyphenylglycolaldehyde:NADP+ Oxidoreductase Tyrosine Metabolism (arm) | H2O + NADP+ + 3-methoxy-4-hydroxyphenylglycolaldehyde => pmet_r0757 | mitochondria | - | ALDH3B1 or ALDH3A1 or ALDH3B2 or ALDH1A3 | -
r0757No1: 3-Methoxy-4-Hydroxyphenylglycolaldehyde:NADP+ Oxidoreductase Tyrosine Metabolism (No1) | 7.1592e-06 prot_P43353 [extracellular] + pmet_r0757 [mitochondria] => 2 H+ [mitochondria] + NADPH [mitochondria] + vanillylmandelate [mitochondria] | several | - | ALDH3B1 | -
r0757No2: 3-Methoxy-4-Hydroxyphenylglycolaldehyde:NADP+ Oxidoreductase Tyrosine Metabolism (No2) | 7.1592e-06 prot_P30838 [extracellular] + pmet_r0757 [mitochondria] => 2 H+ [mitochondria] + NADPH [mitochondria] + vanillylmandelate [mitochondria] | several | - | ALDH3A1 | -
r0757No3: 3-Methoxy-4-Hydroxyphenylglycolaldehyde:NADP+ Oxidoreductase Tyrosine Metabolism (No3) | 7.1592e-06 prot_P48448 [extracellular] + pmet_r0757 [mitochondria] => 2 H+ [mitochondria] + NADPH [mitochondria] + vanillylmandelate [mitochondria] | several | - | ALDH3B2 | -
r0757No4: 3-Methoxy-4-Hydroxyphenylglycolaldehyde:NADP+ Oxidoreductase Tyrosine Metabolism (No4) | 7.1592e-06 prot_P47895 [extracellular] + pmet_r0757 [mitochondria] => 2 H+ [mitochondria] + NADPH [mitochondria] + vanillylmandelate [mitochondria] | several | - | ALDH1A3 | -
r0756_REVNo2: 3-Methoxy-4-Hydroxyphenylglycolaldehyde:NAD+ Oxidoreductase Tyrosine Metabolism (reversible) (No2) | 5.2411e-06 prot_P30838 [extracellular] + pmet_r0756_REV [mitochondria] => H2O [mitochondria] + NAD+ [mitochondria] + 3-methoxy-4-hydroxyphenylglycolaldehyde [mitochondria] | several | - | ALDH3A1 | -
r0756_REVNo3: 3-Methoxy-4-Hydroxyphenylglycolaldehyde:NAD+ Oxidoreductase Tyrosine Metabolism (reversible) (No3) | 5.2411e-06 prot_P48448 [extracellular] + pmet_r0756_REV [mitochondria] => H2O [mitochondria] + NAD+ [mitochondria] + 3-methoxy-4-hydroxyphenylglycolaldehyde [mitochondria] | several | - | ALDH3B2 | -
r0756_REVNo4: 3-Methoxy-4-Hydroxyphenylglycolaldehyde:NAD+ Oxidoreductase Tyrosine Metabolism (reversible) (No4) | 5.2411e-06 prot_P47895 [extracellular] + pmet_r0756_REV [mitochondria] => H2O [mitochondria] + NAD+ [mitochondria] + 3-methoxy-4-hydroxyphenylglycolaldehyde [mitochondria] | several | - | ALDH1A3 | -
r0756No2: 3-Methoxy-4-Hydroxyphenylglycolaldehyde:NAD+ Oxidoreductase Tyrosine Metabolism (No2) | 6.132e-06 prot_P30838 [extracellular] + pmet_r0756 [mitochondria] => 2 H+ [mitochondria] + NADH [mitochondria] + vanillylmandelate [mitochondria] | several | - | ALDH3A1 | -
r0756No3: 3-Methoxy-4-Hydroxyphenylglycolaldehyde:NAD+ Oxidoreductase Tyrosine Metabolism (No3) | 6.132e-06 prot_P48448 [extracellular] + pmet_r0756 [mitochondria] => 2 H+ [mitochondria] + NADH [mitochondria] + vanillylmandelate [mitochondria] | several | - | ALDH3B2 | -
r0756No4: 3-Methoxy-4-Hydroxyphenylglycolaldehyde:NAD+ Oxidoreductase Tyrosine Metabolism (No4) | 6.132e-06 prot_P47895 [extracellular] + pmet_r0756 [mitochondria] => 2 H+ [mitochondria] + NADH [mitochondria] + vanillylmandelate [mitochondria] | several | - | ALDH1A3 | -
r0774No1: Uroporphyrinogen I Carboxy-Lyase (No1) | 4 H+ + uroporphyrinogen I + 0.00087627 prot_P06132 => 4 CO2 + coproporphyrinogen I | extracellular | - | UROD | -
r0774_REVNo1: Uroporphyrinogen I Carboxy-Lyase (reversible) (No1) | 4 CO2 + coproporphyrinogen I + 0.00087627 prot_P06132 => 4 H+ + uroporphyrinogen I | extracellular | - | UROD | -
r1135No1: Hydroxysteroid (17-Beta) Dehydrogenase 7 (No1) | 3 H+ [endoplasmic reticulum] + NADP+ [endoplasmic reticulum] + 3-keto-4-methylzymosterol [endoplasmic reticulum] + 4.7893e-05 prot_P56937 [extracellular] => NADPH [endoplasmic reticulum] + 4alpha-methylzymosterol [endoplasmic reticulum] | several | - | HSD17B7 | -
r1135_REVNo1: Hydroxysteroid (17-Beta) Dehydrogenase 7 (reversible) (No1) | NADPH [endoplasmic reticulum] + 4alpha-methylzymosterol [endoplasmic reticulum] + 0.00038052 prot_P56937 [extracellular] => 3 H+ [endoplasmic reticulum] + NADP+ [endoplasmic reticulum] + 3-keto-4-methylzymosterol [endoplasmic reticulum] | several | - | HSD17B7 | -
arm_r1431: 2-Deoxyuridine 5-Diphosphate:Oxidized-Thioredoxin 2-Oxidoreductase (arm) | dADP + H2O + oxidized thioredoxin => pmet_r1431 | mitochondria | - | (RRM2B and TXN2 and RRM1 and RRM2) or (RRM2B and TXN and RRM1 and RRM2) | -
r1431No1: 2-Deoxyuridine 5-Diphosphate:Oxidized-Thioredoxin 2-Oxidoreductase (No1) | 0.00095785 prot_P23921 [extracellular] + 0.00095785 prot_P31350 [extracellular] + 0.00095785 prot_Q7LG56 [extracellular] + 0.00095785 prot_Q99757 [extracellular] + pmet_r1431 [mitochondria] => ADP [mitochondria] + thioredoxin [mitochondria] | several | - | RRM2B and TXN2 and RRM1 and RRM2 | -
arm_r1433: NADPH:Oxidized-Thioredoxin Oxidoreductase (arm) | NADP+ + thioredoxin => pmet_r1433 | mitochondria | - | TXNRD2 or TXNRD1 | -
r1433No1: NADPH:Oxidized-Thioredoxin Oxidoreductase (No1) | 5.9647e-06 prot_Q9NNW7 [extracellular] + pmet_r1433 [mitochondria] => H+ [mitochondria] + NADPH [mitochondria] + oxidized thioredoxin [mitochondria] | several | - | TXNRD2 | -
arm_r1432: 2-Deoxyuridine 5-Diphosphate:Oxidized-Thioredoxin 2-Oxidoreductase (arm) | dGDP + H2O + oxidized thioredoxin => pmet_r1432 | mitochondria | - | (RRM2B and TXN2 and RRM1 and RRM2) or (RRM2B and TXN and RRM1 and RRM2) | -
r1432No1: 2-Deoxyuridine 5-Diphosphate:Oxidized-Thioredoxin 2-Oxidoreductase (No1) | 0.00095785 prot_P23921 [extracellular] + 0.00095785 prot_P31350 [extracellular] + 0.00095785 prot_Q7LG56 [extracellular] + 0.00095785 prot_Q99757 [extracellular] + pmet_r1432 [mitochondria] => GDP [mitochondria] + thioredoxin [mitochondria] | several | - | RRM2B and TXN2 and RRM1 and RRM2 | -
r1432No2: 2-Deoxyuridine 5-Diphosphate:Oxidized-Thioredoxin 2-Oxidoreductase (No2) | 0.00095785 prot_P23921 [extracellular] + 0.00095785 prot_P31350 [extracellular] + 0.00095785 prot_Q7LG56 [extracellular] + 0.00095785 prot_P10599 [extracellular] + pmet_r1432 [mitochondria] => GDP [mitochondria] + thioredoxin [mitochondria] | several | - | RRM2B and TXN and RRM1 and RRM2 | -
r1433No2: NADPH:Oxidized-Thioredoxin Oxidoreductase (No2) | 5.9647e-06 prot_Q16881 [extracellular] + pmet_r1433 [mitochondria] => H+ [mitochondria] + NADPH [mitochondria] + oxidized thioredoxin [mitochondria] | several | - | TXNRD1 | -
r1431No2: 2-Deoxyuridine 5-Diphosphate:Oxidized-Thioredoxin 2-Oxidoreductase (No2) | 0.00095785 prot_P23921 [extracellular] + 0.00095785 prot_P31350 [extracellular] + 0.00095785 prot_Q7LG56 [extracellular] + 0.00095785 prot_P10599 [extracellular] + pmet_r1431 [mitochondria] => ADP [mitochondria] + thioredoxin [mitochondria] | several | - | RRM2B and TXN and RRM1 and RRM2 | -
RE0702ENo1: Dihydrolipoyl Dehydrogenase (No1) | H+ + H2O2 + thiocyanate + 4.5314e-05 prot_P22079 => H2O + hypothiocyanite | extracellular | - | LPO | -
RE0702E_REVNo1: Dihydrolipoyl Dehydrogenase (reversible) (No1) | H2O + hypothiocyanite + 2.0425e-05 prot_P22079 => H+ + H2O2 + thiocyanate | extracellular | - | LPO | -
arm_RE0702L: Dihydrolipoyl Dehydrogenase (arm) | H+ + H2O2 + thiocyanate => pmet_RE0702L | lysosome | - | MPO or PRDX6 | -
RE0702LNo1: Dihydrolipoyl Dehydrogenase (No1) | 8.6806e-07 prot_P05164 [extracellular] + pmet_RE0702L [lysosome] => H2O [lysosome] + hypothiocyanite [lysosome] | several | - | MPO | -
arm_RE0702L_REV: Dihydrolipoyl Dehydrogenase (reversible) (arm) | H2O + hypothiocyanite => pmet_RE0702L_REV | lysosome | - | MPO or PRDX6 | -
RE0702L_REVNo1: Dihydrolipoyl Dehydrogenase (reversible) (No1) | 8.6806e-07 prot_P05164 [extracellular] + pmet_RE0702L_REV [lysosome] => H+ [lysosome] + H2O2 [lysosome] + thiocyanate [lysosome] | several | - | MPO | -
RE0702L_REVNo2: Dihydrolipoyl Dehydrogenase (reversible) (No2) | 1.3275e-08 prot_P30041 [extracellular] + pmet_RE0702L_REV [lysosome] => H+ [lysosome] + H2O2 [lysosome] + thiocyanate [lysosome] | several | - | PRDX6 | -
RE0702LNo2: Dihydrolipoyl Dehydrogenase (No2) | 2.9026e-07 prot_P30041 [extracellular] + pmet_RE0702L [lysosome] => H2O [lysosome] + hypothiocyanite [lysosome] | several | - | PRDX6 | -
arm_RE0702M: Dihydrolipoyl Dehydrogenase (arm) | H+ + H2O2 + thiocyanate => pmet_RE0702M | mitochondria | - | BCKDHB or DLD or BCKDHA | -
RE0702MNo1: Dihydrolipoyl Dehydrogenase (No1) | 2.9551e-05 prot_P21953 [extracellular] + pmet_RE0702M [mitochondria] => H2O [mitochondria] + hypothiocyanite [mitochondria] | several | - | BCKDHB | -
arm_RE0702M_REV: Dihydrolipoyl Dehydrogenase (reversible) (arm) | H2O + hypothiocyanite => pmet_RE0702M_REV | mitochondria | - | BCKDHB or DLD or BCKDHA | -
RE0702M_REVNo1: Dihydrolipoyl Dehydrogenase (reversible) (No1) | 2.9551e-05 prot_P21953 [extracellular] + pmet_RE0702M_REV [mitochondria] => H+ [mitochondria] + H2O2 [mitochondria] + thiocyanate [mitochondria] | several | - | BCKDHB | -
RE0702M_REVNo2: Dihydrolipoyl Dehydrogenase (reversible) (No2) | 3.0899e-07 prot_P09622 [extracellular] + pmet_RE0702M_REV [mitochondria] => H+ [mitochondria] + H2O2 [mitochondria] + thiocyanate [mitochondria] | several | - | DLD | -
RE0702M_REVNo3: Dihydrolipoyl Dehydrogenase (reversible) (No3) | 2.9551e-05 prot_P12694 [extracellular] + pmet_RE0702M_REV [mitochondria] => H+ [mitochondria] + H2O2 [mitochondria] + thiocyanate [mitochondria] | several | - | BCKDHA | -
RE0702MNo2: Dihydrolipoyl Dehydrogenase (No2) | 3.0899e-07 prot_P09622 [extracellular] + pmet_RE0702M [mitochondria] => H2O [mitochondria] + hypothiocyanite [mitochondria] | several | - | DLD | -
RE0702MNo3: Dihydrolipoyl Dehydrogenase (No3) | 2.9551e-05 prot_P12694 [extracellular] + pmet_RE0702M [mitochondria] => H2O [mitochondria] + hypothiocyanite [mitochondria] | several | - | BCKDHA | -
RE0702NNo1: Dihydrolipoyl Dehydrogenase (No1) | H+ [nucleus] + H2O2 [nucleus] + thiocyanate [nucleus] + 8.6806e-07 prot_P05164 [extracellular] => H2O [nucleus] + hypothiocyanite [nucleus] | several | - | MPO | -
RE0702N_REVNo1: Dihydrolipoyl Dehydrogenase (reversible) (No1) | H2O [nucleus] + hypothiocyanite [nucleus] + 8.6806e-07 prot_P05164 [extracellular] => H+ [nucleus] + H2O2 [nucleus] + thiocyanate [nucleus] | several | - | MPO | -
RE0936ENo1: RE0936E (No1) | H2O + beta-casomorphin + 4.0611e-08 prot_Q9BYF1 => isoleucine + beta-casomorphin (1-6) | extracellular | - | ACE2 | -
RE0936E_REVNo1: RE0936E (reversible) (No1) | isoleucine + beta-casomorphin (1-6) + 4.0611e-08 prot_Q9BYF1 => H2O + beta-casomorphin | extracellular | - | ACE2 | -
RE0937E_REVNo1: RE0937E (reversible) (No1) | isoleucine + neocasomorphin (1-5) + 4.0611e-08 prot_Q9BYF1 => H2O + neocasomorphin | extracellular | - | ACE2 | -
RE0937ENo1: RE0937E (No1) | H2O + neocasomorphin + 4.0611e-08 prot_Q9BYF1 => isoleucine + neocasomorphin (1-5) | extracellular | - | ACE2 | -
RE0938ENo1: RE0938E (No1) | H2O + apelin-13 + 4.0611e-08 prot_Q9BYF1 => phenylalanine + apelin-(1-12) | extracellular | - | ACE2 | -
RE0938E_REVNo1: RE0938E (reversible) (No1) | phenylalanine + apelin-(1-12) + 4.0611e-08 prot_Q9BYF1 => H2O + apelin-13 | extracellular | - | ACE2 | -
RE2269E_REVNo1: Chymase (reversible) (No1) | leucine + phenylalanine + kinetensin 1-7 + 5.787e-07 prot_P23946 => 2 H2O + kinetensin | extracellular | - | CMA1 | -
RE2269ENo1: Chymase (No1) | 2 H2O + kinetensin + 5.787e-07 prot_P23946 => leucine + phenylalanine + kinetensin 1-7 | extracellular | - | CMA1 | -
arm_RE2270E_REV: Carboxypeptidase A (reversible) (arm) | leucine + kinetensin 1-8 => pmet_RE2270E_REV | extracellular | - | CPA1 or CPA2 or CPA5 or CPA6 | -
RE2270E_REVNo1: Carboxypeptidase A (reversible) (No1) | 3.6216e-07 prot_P15085 + pmet_RE2270E_REV => H2O + kinetensin | extracellular | - | CPA1 | -
arm_RE2270E: Carboxypeptidase A (arm) | H2O + kinetensin => pmet_RE2270E | extracellular | - | CPA1 or CPA2 or CPA5 or CPA6 | -
RE2270ENo1: Carboxypeptidase A (No1) | 3.6216e-07 prot_P15085 + pmet_RE2270E => leucine + kinetensin 1-8 | extracellular | - | CPA1 | -
arm_RE2273E_REV: Carboxypeptidase A (reversible) (arm) | leucine + neuromedin N(1-4) => pmet_RE2273E_REV | extracellular | - | CPA1 or CPA2 or CPA5 or CPA6 | -
RE2273E_REVNo1: Carboxypeptidase A (reversible) (No1) | 3.6216e-07 prot_P15085 + pmet_RE2273E_REV => H2O + neuromedin N | extracellular | - | CPA1 | -
arm_RE2273E: Carboxypeptidase A (arm) | H2O + neuromedin N => pmet_RE2273E | extracellular | - | CPA1 or CPA2 or CPA5 or CPA6 | -
RE2273ENo1: Carboxypeptidase A (No1) | 3.6216e-07 prot_P15085 + pmet_RE2273E => leucine + neuromedin N(1-4) | extracellular | - | CPA1 | -
RE2273ENo2: Carboxypeptidase A (No2) | 3.0762e-06 prot_P48052 + pmet_RE2273E => leucine + neuromedin N(1-4) | extracellular | - | CPA2 | -
RE2273ENo3: Carboxypeptidase A (No3) | 4.0611e-08 prot_Q8WXQ8 + pmet_RE2273E => leucine + neuromedin N(1-4) | extracellular | - | CPA5 | -
RE2273ENo4: Carboxypeptidase A (No4) | 4.0611e-08 prot_Q8N4T0 + pmet_RE2273E => leucine + neuromedin N(1-4) | extracellular | - | CPA6 | -
RE2273E_REVNo2: Carboxypeptidase A (reversible) (No2) | 3.0762e-06 prot_P48052 + pmet_RE2273E_REV => H2O + neuromedin N | extracellular | - | CPA2 | -
RE2273E_REVNo3: Carboxypeptidase A (reversible) (No3) | 4.0611e-08 prot_Q8WXQ8 + pmet_RE2273E_REV => H2O + neuromedin N | extracellular | - | CPA5 | -
RE2273E_REVNo4: Carboxypeptidase A (reversible) (No4) | 4.0611e-08 prot_Q8N4T0 + pmet_RE2273E_REV => H2O + neuromedin N | extracellular | - | CPA6 | -
RE2270ENo2: Carboxypeptidase A (No2) | 3.0762e-06 prot_P48052 + pmet_RE2270E => leucine + kinetensin 1-8 | extracellular | - | CPA2 | -
RE2270ENo3: Carboxypeptidase A (No3) | 4.0611e-08 prot_Q8WXQ8 + pmet_RE2270E => leucine + kinetensin 1-8 | extracellular | - | CPA5 | -
RE2270ENo4: Carboxypeptidase A (No4) | 4.0611e-08 prot_Q8N4T0 + pmet_RE2270E => leucine + kinetensin 1-8 | extracellular | - | CPA6 | -
RE2270E_REVNo2: Carboxypeptidase A (reversible) (No2) | 3.0762e-06 prot_P48052 + pmet_RE2270E_REV => H2O + kinetensin | extracellular | - | CPA2 | -
RE2270E_REVNo3: Carboxypeptidase A (reversible) (No3) | 4.0611e-08 prot_Q8WXQ8 + pmet_RE2270E_REV => H2O + kinetensin | extracellular | - | CPA5 | -
RE2270E_REVNo4: Carboxypeptidase A (reversible) (No4) | 4.0611e-08 prot_Q8N4T0 + pmet_RE2270E_REV => H2O + kinetensin | extracellular | - | CPA6 | -
RE1062MNo1: Neurolysin (No1) | H2O [mitochondria] + neurotensin [mitochondria] + 5.5556e-05 prot_Q9BYT8 [extracellular] => neurotensin 1-10 [mitochondria] + neurotensin 11-13 [mitochondria] | several | - | NLN | -
RE1062M_REVNo1: Neurolysin (reversible) (No1) | neurotensin 1-10 [mitochondria] + neurotensin 11-13 [mitochondria] + 2.3343e-05 prot_Q9BYT8 [extracellular] => H2O [mitochondria] + neurotensin [mitochondria] | several | - | NLN | -
RE1860ENo1: 2',3'-Cyclic-Nucleotide 3'-Phosphodiesterase (No1) | H2O + 2,3-cyclic-UMP + 8.3333e-08 prot_P09543 => H+ + 3-UMP | extracellular | - | CNP | -
RE1860E_REVNo1: 2',3'-Cyclic-Nucleotide 3'-Phosphodiesterase (reversible) (No1) | H+ + 3-UMP + 8.3333e-08 prot_P09543 => H2O + 2,3-cyclic-UMP | extracellular | - | CNP | -
RE2272LNo1: Tripeptidyl-Peptidase I (No1) | H2O [lysosome] + neuromedin B [lysosome] + 6.6677e-06 prot_O14773 [extracellular] => neuromedin B(1-3) [lysosome] + neuromedin B(4-10) [lysosome] | several | - | TPP1 | -
RE2272L_REVNo1: Tripeptidyl-Peptidase I (reversible) (No1) | neuromedin B(1-3) [lysosome] + neuromedin B(4-10) [lysosome] + 6.6677e-06 prot_O14773 [extracellular] => H2O [lysosome] + neuromedin B [lysosome] | several | - | TPP1 | -
arm_RE2445E: Peptidyl-Dipeptidase A (arm) | H2O + N-acetyl-seryl-aspartyl-lysyl-proline => pmet_RE2445E | extracellular | - | ACE2 or ACE | -
RE2445ENo1: Peptidyl-Dipeptidase A (No1) | 4.0611e-08 prot_Q9BYF1 + pmet_RE2445E => N-acetyl-seryl-aspartate + lysyl-proline | extracellular | - | ACE2 | -
arm_RE2445E_REV: Peptidyl-Dipeptidase A (reversible) (arm) | N-acetyl-seryl-aspartate + lysyl-proline => pmet_RE2445E_REV | extracellular | - | ACE2 or ACE | -
RE2445E_REVNo1: Peptidyl-Dipeptidase A (reversible) (No1) | 4.0611e-08 prot_Q9BYF1 + pmet_RE2445E_REV => H2O + N-acetyl-seryl-aspartyl-lysyl-proline | extracellular | - | ACE2 | -
RE2445E_REVNo2: Peptidyl-Dipeptidase A (reversible) (No2) | 4.6764e-07 prot_P12821 + pmet_RE2445E_REV => H2O + N-acetyl-seryl-aspartyl-lysyl-proline | extracellular | - | ACE | -
RE2445ENo2: Peptidyl-Dipeptidase A (No2) | 4.6764e-07 prot_P12821 + pmet_RE2445E => N-acetyl-seryl-aspartate + lysyl-proline | extracellular | - | ACE | -
RE2513ENo1: Peroxidase (No1) | chloride + H+ + H2O2 + 4.5314e-05 prot_P22079 => H2O + hypochlorite | extracellular | - | LPO | -
RE2514ENo1: Peroxidase (No1) | H+ + nitrite + hypochlorite + 2.0425e-05 prot_P22079 => H2O + nitryl-chloride | extracellular | - | LPO | -
RE2514E_REVNo1: Peroxidase (reversible) (No1) | H2O + nitryl-chloride + 2.0425e-05 prot_P22079 => H+ + nitrite + hypochlorite | extracellular | - | LPO | -
RE2513E_REVNo1: Peroxidase (reversible) (No1) | H2O + hypochlorite + 2.0425e-05 prot_P22079 => chloride + H+ + H2O2 | extracellular | - | LPO | -
arm_RE2513L: Peroxidase (arm) | H+ + H2O2 + chloride => pmet_RE2513L | lysosome | - | MPO or PRDX6 | -
RE2513LNo1: Peroxidase (No1) | 8.6806e-07 prot_P05164 [extracellular] + pmet_RE2513L [lysosome] => H2O [lysosome] + hypochlorite [lysosome] | several | - | MPO | -
arm_RE2514L: Peroxidase (arm) | H+ + hypochlorite + nitrite => pmet_RE2514L | lysosome | - | MPO or PRDX6 | -
RE2514LNo1: Peroxidase (No1) | 0.00039683 prot_P05164 [extracellular] + pmet_RE2514L [lysosome] => H2O [lysosome] + nitryl-chloride [lysosome] | several | - | MPO | -
arm_RE2514L_REV: Peroxidase (reversible) (arm) | H2O + nitryl-chloride => pmet_RE2514L_REV | lysosome | - | MPO or PRDX6 | -
RE2514L_REVNo1: Peroxidase (reversible) (No1) | 8.6806e-07 prot_P05164 [extracellular] + pmet_RE2514L_REV [lysosome] => H+ [lysosome] + hypochlorite [lysosome] + nitrite [lysosome] | several | - | MPO | -
arm_RE2513L_REV: Peroxidase (reversible) (arm) | H2O + hypochlorite => pmet_RE2513L_REV | lysosome | - | MPO or PRDX6 | -
RE2513L_REVNo1: Peroxidase (reversible) (No1) | 8.6806e-07 prot_P05164 [extracellular] + pmet_RE2513L_REV [lysosome] => H+ [lysosome] + H2O2 [lysosome] + chloride [lysosome] | several | - | MPO | -
RE2513L_REVNo2: Peroxidase (reversible) (No2) | 1.3275e-08 prot_P30041 [extracellular] + pmet_RE2513L_REV [lysosome] => H+ [lysosome] + H2O2 [lysosome] + chloride [lysosome] | several | - | PRDX6 | -
RE2514L_REVNo2: Peroxidase (reversible) (No2) | 1.3275e-08 prot_P30041 [extracellular] + pmet_RE2514L_REV [lysosome] => H+ [lysosome] + hypochlorite [lysosome] + nitrite [lysosome] | several | - | PRDX6 | -
RE2514LNo2: Peroxidase (No2) | 1.3275e-08 prot_P30041 [extracellular] + pmet_RE2514L [lysosome] => H2O [lysosome] + nitryl-chloride [lysosome] | several | - | PRDX6 | -
RE2513LNo2: Peroxidase (No2) | 2.9026e-07 prot_P30041 [extracellular] + pmet_RE2513L [lysosome] => H2O [lysosome] + hypochlorite [lysosome] | several | - | PRDX6 | -
RE2513NNo1: Peroxidase (No1) | H+ [nucleus] + H2O2 [nucleus] + chloride [nucleus] + 8.6806e-07 prot_P05164 [extracellular] => H2O [nucleus] + hypochlorite [nucleus] | several | - | MPO | -
RE2514NNo1: Peroxidase (No1) | H+ [nucleus] + hypochlorite [nucleus] + nitrite [nucleus] + 0.00039683 prot_P05164 [extracellular] => H2O [nucleus] + nitryl-chloride [nucleus] | several | - | MPO | -
RE2514N_REVNo1: Peroxidase (reversible) (No1) | H2O [nucleus] + nitryl-chloride [nucleus] + 8.6806e-07 prot_P05164 [extracellular] => H+ [nucleus] + hypochlorite [nucleus] + nitrite [nucleus] | several | - | MPO | -
RE2513N_REVNo1: Peroxidase (reversible) (No1) | H2O [nucleus] + hypochlorite [nucleus] + 8.6806e-07 prot_P05164 [extracellular] => H+ [nucleus] + H2O2 [nucleus] + chloride [nucleus] | several | - | MPO | -
RE2541ENo1: Beta-Glucuronidase (No1) | H2O + gamma-CEHC-glucuronide + 1.0064e-06 prot_Q9UEF7 => H+ + glucuronate + gamma-carboxyethyl-hydroxychroman | extracellular | - | KL | -
RE2541E_REVNo1: Beta-Glucuronidase (reversible) (No1) | H+ + glucuronate + gamma-carboxyethyl-hydroxychroman + 1.0064e-06 prot_Q9UEF7 => H2O + gamma-CEHC-glucuronide | extracellular | - | KL | -
RE3381E_REVNo1: Beta-Glucuronidase (reversible) (No1) | H+ + glucuronate + 3-carboxy-alpha-chromanol + 1.0064e-06 prot_Q9UEF7 => H2O + alpha-CEHC-glucuronide | extracellular | - | KL | -
RE3381ENo1: Beta-Glucuronidase (No1) | H2O + alpha-CEHC-glucuronide + 1.0064e-06 prot_Q9UEF7 => H+ + glucuronate + 3-carboxy-alpha-chromanol | extracellular | - | KL | -
RE2541LNo1: Beta-Glucuronidase (No1) | H2O [lysosome] + gamma-CEHC-glucuronide [lysosome] + 1.0064e-06 prot_P08236 [extracellular] => glucuronate [lysosome] + H+ [lysosome] + gamma-carboxyethyl-hydroxychroman [lysosome] | several | - | GUSB | -
RE2541L_REVNo1: Beta-Glucuronidase (reversible) (No1) | glucuronate [lysosome] + H+ [lysosome] + gamma-carboxyethyl-hydroxychroman [lysosome] + 1.0064e-06 prot_P08236 [extracellular] => H2O [lysosome] + gamma-CEHC-glucuronide [lysosome] | several | - | GUSB | -
RE3381L_REVNo1: Beta-Glucuronidase (reversible) (No1) | glucuronate [lysosome] + H+ [lysosome] + 3-carboxy-alpha-chromanol [lysosome] + 1.0064e-06 prot_P08236 [extracellular] => H2O [lysosome] + alpha-CEHC-glucuronide [lysosome] | several | - | GUSB | -
RE3381LNo1: Beta-Glucuronidase (No1) | H2O [lysosome] + alpha-CEHC-glucuronide [lysosome] + 1.0064e-06 prot_P08236 [extracellular] => glucuronate [lysosome] + H+ [lysosome] + 3-carboxy-alpha-chromanol [lysosome] | several | - | GUSB | -